# Cardiolipin Biosynthesis CL(20:4(5Z,8Z,11Z,14Z)/20:2(11Z,14Z)/20:3(11Z,14Z,17Z)/18:4(6Z,9Z,12Z,15Z)) (SMP0247094)

Organism: Homo sapiens
Category: Metabolite Pathway / Metabolic

## Reactions among these elements
1. Dihydroxyacetone phosphate + NADH => Glycerol 3-phosphate + NAD; catalysed by Glycerol-3-phosphate dehydrogenase [NAD(+)], cytoplasmic (GPD1)
2. Arachidonyl-CoA + Glycerol 3-phosphate => Coenzyme A + LysoPA(20:4(5Z,8Z,11Z,14Z)/0:0); catalysed by Glycerol-3-phosphate acyltransferase (GPAM)
3. LysoPA(20:4(5Z,8Z,11Z,14Z)/0:0) + Eicosadienoyl-CoA => PA(20:4(5Z,8Z,11Z,14Z)/20:2(11Z,14Z)) + Coenzyme A; catalysed by 1-Acyl-sn-glycerol-3-phosphate acyltransferase epsilon (AGPAT5)
4. Cytidine triphosphate + PA(20:4(5Z,8Z,11Z,14Z)/20:2(11Z,14Z)) => Pyrophosphate + CDP-DG(20:4(5Z,8Z,11Z,14Z)/20:2(11Z,14Z)); catalysed by Phosphatidate cytidylyltransferase 2 (CDS2)
5. CDP-DG(20:4(5Z,8Z,11Z,14Z)/20:2(11Z,14Z)) + Glycerol 3-phosphate => PGP(20:4(5Z,8Z,11Z,14Z)/20:2(11Z,14Z)) + Cytidine monophosphate; catalysed by CDP-diacylglycerol--glycerol-3-phosphate 3-phosphatidyltransferase, mitochondrial (PGS1)

## Proteins
Glycerol-3-phosphate dehydrogenase [NAD(+)], cytoplasmic (GPD1, P21695); 1-Acyl-sn-glycerol-3-phosphate acyltransferase epsilon (AGPAT5, Q9NUQ2); Phosphatidate cytidylyltransferase 2 (CDS2, O95674); CDP-diacylglycerol--glycerol-3-phosphate 3-phosphatidyltransferase, mitochondrial (PGS1, Q32NB8); Phosphatidylglycerophosphatase and protein-tyrosine phosphatase 1 (PTPMT1, Q8WUK0); Cardiolipin synthase (CRLS1, Q9UJA2); Glycerol-3-phosphate acyltransferase

## Genes in the diagram
GPAM

## Metabolites
Arachidonyl-CoA; CDP-DG(20:4(5Z,8Z,11Z,14Z)/20:2(11Z,14Z)); Coenzyme A; Cytidine monophosphate; Cytidine triphosphate; Dihydroxyacetone phosphate; Eicosadienoyl-CoA; Glycerol 3-phosphate; Hydrogen Ion; LysoPA(20:4(5Z,8Z,11Z,14Z)/0:0); NAD; NADH; PA(20:4(5Z,8Z,11Z,14Z)/20:2(11Z,14Z)); PG(16:0/16:0); PGP(20:4(5Z,8Z,11Z,14Z)/20:2(11Z,14Z)); Phosphate; Pyrophosphate; Water

## Description
Cardiolipin (CL) is an important component of the inner mitochondrial membrane where it constitutes about 20% of the total lipid composition. It is essential for the optimal function of numerous enzymes that are involved in mitochondrial energy metabolism (Wikipedia). Cardiolipin biosynthesis occurs mainly in the mitochondria, but there also exists an alternative synthesis route for CDP-diacylglycerol that takes place in the endoplasmic reticulum. This second route may supplement this pathway. All membrane-localized enzymes are coloured dark green in the image. First, dihydroxyacetone phosphate (or glycerone phosphate) from glycolysis is used by the cytosolic enzyme glycerol-3-phosphate dehydrogenase [NAD(+)] to synthesize sn-glycerol 3-phosphate. Second, the mitochondrial outer membrane enzyme glycerol-3-phosphate acyltransferase esterifies an acyl-group to the sn-1 position of sn-glycerol 3-phosphate to form 1-acyl-sn-glycerol 3-phosphate (lysophosphatidic acid or LPA). Third, the enzyme 1-acyl-sn-glycerol-3-phosphate acyltransferase converts LPA into phosphatidic acid (PA or 1,2-diacyl-sn-glycerol 3-phosphate) by esterifying an acyl-group to the sn-2 position of the glycerol backbone. PA is then transferred to the inner mitochondrial membrane to continue cardiolipin synthesis. Fourth, magnesium-dependent phosphatidate cytidylyltransferase catalyzes the conversion of PA into CDP-diacylglycerol. Fifth, CDP-diacylglycerol--glycerol-3-phosphate 3-phosphatidyltransferase synthesizes phosphatidylglycerophosphate (PGP). Sixth, phosphatidylglycerophosphatase and protein-tyrosine phosphatase dephosphorylates PGP to form phosphatidylglycerol (PG). Last, cardiolipin synthase catalyzes the synthesis of cardiolipin by transferring a phosphatidyl group from a second CDP-diacylglycerol to PG. It requires a divalent metal cation cofactor.

## References
PMID 16678169, PMID 21173190, PMID 22409430, PMID 16460752, PMID 24549054, PMID 7772607, PMID 14702039, PMID 17974005